Alanine and Aspartate Metabolism in an organism or community that the file does not name
Subsystem of GCF_001421785 (apachecolab/GEM-Generation-Pipeline), a genome-scale metabolic model of an organism or community that the file does not name. It holds 6 reactions and 9 genes.
The model file names no subsystems; reactions are grouped by the subsystem or pathway that their identifiers have in BiGG, VMH, KEGG or MetaCyc, so a group may be only a fragment of its pathway.

reaction | equation | compartment | EC | gene rule | PMID
Alanine racemase | L-Alanine <-> D-Alanine | cytosol | 5.1.1.1 | WP_056421681.1 or WP_056423335.1 | -
L-alanine transaminase | 2-Oxoglutarate + L-Alanine <-> L-Glutamate + Pyruvate | cytosol | 2.6.1.2 | WP_056423114.1 | -
Aspartate transaminase | 2-Oxoglutarate + L-Aspartate <-> L-Glutamate + Oxaloacetate | cytosol | 2.6.1.1 | WP_056422844.1 | -
L-asparaginase | L-Asparagine + H2O -> L-Aspartate + Ammonium | cytosol | 3.5.1.1, 3.5.1.38, 3.5.5.4 | WP_056422518.1 | -
Asparagine synthase (glutamine-hydrolysing) | L-Aspartate + ATP + L-Glutamine + H2O -> AMP + L-Asparagine + L-Glutamate + H+ + Diphosphate | cytosol | 6.3.5.4 | WP_056423995.1 or WP_056427138.1 or WP_056427337.1 | -
L-aspartate oxidase | L-Aspartate + H2O + O2 -> Hydrogen peroxide + Ammonium + Oxaloacetate | cytosol | 1.4.3.16, 1.4.3.2 | WP_235523952.1 | -

Genes: WP_056421681.1, WP_056423335.1, WP_056423114.1, WP_056422518.1, WP_056423995.1, WP_056427138.1, WP_056427337.1, WP_235523952.1, WP_056422844.1